One subsystem of Erysipelothrix_0 (cgj-tang/MAMBO_MCMC_run), a genome-scale metabolic model of Erysipelothrix rhusiopathiae ATCC 19414: 4 reactions and 4 genes.
The model file names no subsystems; reactions are grouped by the subsystem or pathway that their identifiers have in BiGG, VMH, KEGG or MetaCyc, so a group may be only a fragment of its pathway.

1. ATP:D-fructose-1-phosphate 6-phosphotransferase, EC 2.7.1.56
   ATP + D-fructose-1-phosphate <=> ADP + H+ + D-fructose-1,6-bisphosphate  (cytosol_0)
   Genes: (unknown gene and (fig|525280.3.peg.69)) or (fig|525280.3.peg.674)

2. ATP:6-deoxy-L-galactose 1-phosphotransferase, EC 2.7.1.52
   ATP + L-Fucose <=> ADP + H+ + L-Fucose 1-phosphate  (cytosol_0)
   Genes: fig|525280.3.peg.69

3. D-Fructose 1-phosphate D-glyceraldehyde-3-phosphate-lyase, EC 4.1.2.13
   D-fructose-1-phosphate <=> Glycerone-phosphate + D-Glyceraldehyde  (cytosol_0)
   Genes: fig|525280.3.peg.145

4. D-Mannose 6-phosphate 1,6-phosphomutase, EC 5.4.2.8
   D-mannose-6-phosphate <=> D-Mannose1-phosphate  (cytosol_0)
   Genes: fig|525280.3.peg.197

Subsystem: Fructose and mannose metabolism